# Mycolic acid biosynthesis - Lactiplantibacillus plantarum B21
KEGG pathway lpb00074
Organism: Lactiplantibacillus plantarum B21 (Prokaryotes > Bacteria > Bacilli > Lactiplantibacillus)
Derived from the reference map by orthology, which does not show that the pathway is active here.
Class: Metabolism > Lipid metabolism

## Reactions
Malonyl-CoA + Acyl-carrier protein => Malonyl-[acyl-carrier protein]. Malonyl-CoA + Acyl-carrier protein <=> CoA + Malonyl-[acyl-carrier protein] (R01626, EC 2.3.1.39). Catalysed by [acyl-carrier-protein] S-malonyltransferase: SH83_06945.
Apo-[acyl-carrier protein] => Acyl-carrier protein. CoA + Apo-[acyl-carrier protein] <=> Adenosine 3',5'-bisphosphate + Acyl-carrier protein (R01625, EC 2.7.8.7). Catalysed by holo-[acyl-carrier protein] synthase: SH83_02185.

## Other genes on the map
SH83_06785: acyl carrier protein [K02078]
SH83_06940: acyl carrier protein [K02078]
